# Protein export - Erwinia amylovora CFBP1430
KEGG pathway eam03060
Organism: Erwinia amylovora CFBP1430 (Prokaryotes > Bacteria > Enterobacteria > Erwinia)
Projected from a reference pathway through KEGG orthologs, so not all of it need apply to this organism.
Class: Genetic Information Processing > Folding, sorting and degradation

[Genes]
  secY (EAMY_3366): Preprotein translocase subunit secY [K03076]
  secE (EAMY_0233): Preprotein translocase subunit secE [K03073]
  secG (EAMY_0346): Protein-export membrane protein secG [K03075]
  secD (EAMY_0954): Protein-export membrane protein secD [K03072]
  secF (EAMY_0955): Protein-export membrane protein secF [K03074]
  yajC (EAMY_0953): UPF0092 membrane protein yajC [K03210]
  yidC (EAMY_3682): Inner membrane protein yidC [K03217]
  secA (EAMY_2880): Preprotein translocase subunit secA [K03070; EC 7.4.2.8]
  secB (EAMY_0100): Protein-export protein secB [K03071]
  secM (EAMY_2881): Secretion monitor precursor [K13301]
  ffh (EAMY_0815): Signal recognition 54 kDa protein (SRP54) [K03106; EC 3.6.5.4]
  ftsY (EAMY_3496): Cell division protein ftsY homolog [K03110]
  tatA (EAMY_0215): Sec-independent protein translocase protein tatA homolog [K03116]
  tatB (EAMY_0216): Sec-independent protein translocase protein tatB [K03117]
  tatC (EAMY_0217): Sec-independent protein translocase protein tatC [K03118]
  ybeC (EAMY_1111): Sec-independent protein translocase protein tatA/E homolog [K03425]
  lepB (EAMY_2623): Signal peptidase I [K03100; EC 3.4.21.89]
  lspA (EAMY_2936): prolipoprotein signal peptidase (SPase II) [K03101; EC 3.4.23.36]
